One subsystem of ccme_p (ZOROLOLO/Chroococcidiopsis_GEM), a genome-scale metabolic model of an organism or community that the file does not name: 3 reactions and 1 gene.

- H2O + DNTP <-> H+ + PNP + DETP in the cytosol. rxn03721 (EC 3.1.8.1), encoded by NZ_CP083762_1_606. KEGG R05421; MetaNetX MNXR109569.
- H2O + Paraoxon <-> H+ + PNP + Diethylphosphoric acid in the cytosol. rxn03837 (EC 3.1.8.1), encoded by NZ_CP083762_1_606. KEGG R05548; MetaNetX MNXR109675.
- H2O + Aryl dialkyl phosphate <-> H+ + Phenol + Dialkyl phosphate in the cytosol. rxn11584 (EC 3.1.8.1), encoded by NZ_CP083762_1_606. KEGG R03979; MetaNetX MNXR108565.

Subsystem: chlorpyrifos degradation